Biosynthesis of type II polyketide products in Paenibacillus mucilaginosus (strain KNP414)
Subsystem of Path2Models BMID000000141518, a genome-scale metabolic model of Paenibacillus mucilaginosus (strain KNP414). It holds 1 reaction and 3 genes.
The model assigns no subsystems; reactions are grouped by the KEGG pathway of their KEGG reaction, so a group may be only a fragment of its pathway. Arrows are two-way because the pipeline did not curate directions.

1. FMNH2:NAD+ oxidoreductase (MNXR55427_i), EC 1.5.1.-, 1.5.1.29, 1.5.1.39, 1.5.1.41, 1.5.1.42
   2 H(+) + NADH(2-) + flavin mononucleotide <=> FMNH2 + NAD(+)  (intracellular)
   Genes: KNP414_03066 or MetaCyc_GJD1_3360_MONOMER or MetaCyc_GJD1_4659_MONOMER